Peptoniphilus_7 (cgj-tang/MAMBO_MCMC_run): Glycerophospholipid metabolism
Organism: an organism or community that the file does not name
3 reactions and 1 gene.
The model file names no subsystems; reactions are grouped by the subsystem or pathway that their identifiers have in BiGG, VMH, KEGG or MetaCyc, so a group may be only a fragment of its pathway.

- NADP + Glycerol-3-phosphate <=> NADPH + H+ + Glycerone-phosphate in the cytosol_0. sn-Glycerol-3-phosphate:NADP+ 2-oxidoreductase (EC 1.1.1.94), encoded by kb|g.3437.peg.459.
- NAD + Glycerol-3-phosphate <=> NADH + H+ + Glycerone-phosphate in the cytosol_0. sn-Glycerol-3-phosphate:NAD+ 2-oxidoreductase (EC 1.1.1.8, 1.1.1.94), encoded by kb|g.3437.peg.459.
- CTP + Glycerol-3-phosphate => PPi + CDPglycerol in the cytosol_0. CTP:sn-glycerol-3-phosphate cytidylyltransferase (EC 2.7.7.39), encoded by unknown gene.